AGORA2 Acinetobacter baumannii AB 2009 04 02 7: Glutathione metabolism
Organism: Acinetobacter baumannii AB 2009 04 02 7
7 reactions and 11 genes.

1. (5-Glutamyl)-peptide:amino-acid 5-glutamyltransferase (5GLUP5T1), EC 2.3.2.2
   L-3-Cyanoalanine + L-glutamate + H+ ⇌ gamma-Glutamyl-beta-cyanoalanine + H2O  (cytosol)
   Genes: B760_RS0104165

2. (5-Glutamyl)-peptide:amino-acid 5-glutamyltransferase (5GLUP5T2), EC 2.3.2.2
   L-3-Cyanoalanine + L-glutamate + 2 H+ → gamma-Glutamyl-3-aminopropiononitrile + CO2 + H2O  (cytosol)
   Genes: B760_RS0104165

3. Alanyl Aminopeptidase (Cys-Gly) (AMPTASECG), EC 3.4.11.1, 3.4.11.2, 3.4.11.23, 3.4.13.-, 3.4.13.18
   L-cysteinylglycine + H2O → L-cysteine + Glycine  (cytosol)
   Genes: (B760_RS0107355 or B760_RS0109555) or B760_RS0118835 or (B760_RS0107200 or B760_RS0103260) or B760_RS0105560

4. Gamma-Glutamylcysteine Synthetase (GLUCYS), EC 6.3.2.2
   ATP + L-cysteine + L-glutamate → ADP + gamma-L-Glutamyl-L-cysteine + H+ + phosphate  (cytosol)
   Genes: B760_RS0100850

5. Glutathione Synthetase (GTHS), EC 6.3.2.3
   ATP + gamma-L-Glutamyl-L-cysteine + Glycine → ADP + Reduced glutathione + H+ + phosphate  (cytosol)
   Genes: B760_RS0119300

6. Glutathione Peroxidase (GTHP), EC 1.11.1.9
   2 Reduced glutathione + Hydrogen peroxide → Oxidized glutathione + 2 H2O  (cytosol)
   Genes: B760_RS0118365 or B760_RS0111740

7. Gamma-glutamyltransferase (GGTA), EC 2.3.2.2
   L-cysteinylglycine + L-glutamate → Reduced glutathione + H2O  (cytosol)
   Genes: B760_RS0104165